46503.0 (lanl/friendlyNets): Phenylalanine, tyrosine and tryptophan biosynthesis
Organism: Parabacteroides merdae
18 reactions and 16 genes.
The model file names no subsystems; reactions are grouped by the subsystem or pathway that their identifiers have in BiGG, VMH, KEGG or MetaCyc, so a group may be only a fragment of its pathway.

- Shikimate + ATP -> 3-phosphoshikimate + ADP + H+ in the cytosol. ATP:shikimate 3-phosphotransferase (EC 2.7.1.71), encoded by QUT49966.1.
- Phosphoenolpyruvate + 3-phosphoshikimate <-> Phosphate + 5-O--1-Carboxyvinyl-3-phosphoshikimate in the cytosol. Phosphoenolpyruvate:3-phosphoshikimate 5-O-(1-carboxyvinyl)-transferase (EC 2.5.1.19), encoded by QUT50303.1.
- 5-O--1-Carboxyvinyl-3-phosphoshikimate -> Phosphate + Chorismate in the cytosol. 5-O-(1-Carboxyvinyl)-3-phosphoshikimate phosphate-lyase (chorismate-forming) (EC 4.2.3.5), encoded by QUT50729.1.
- Chorismate + L-Glutamine -> Anthranilate + Pyruvate + L-Glutamate + H+ in the cytosol. Chorismate pyruvate-lyase (amino-accepting) (EC 4.1.3.27), encoded by QUT47650.1 and QUT47649.1.
- Anthranilate + PRPP -> PPi + H+ + N-5-phosphoribosyl-anthranilate in the cytosol. N-(5-Phospho-D-ribosyl)anthranilate:pyrophosphate phosphoribosyl-transferase (EC 2.4.2.18), encoded by QUT47648.1.
- N-5-phosphoribosyl-anthranilate <-> 1-(2-carboxyphenylamino)-1-deoxyribulose 5-phosphate in the cytosol. N-(5-Phospho-beta-D-ribosyl)anthranilate ketol-isomerase (EC 5.3.1.24), encoded by QUT47646.1.
- H+ + 1-(2-carboxyphenylamino)-1-deoxyribulose 5-phosphate -> H2O + CO2 + Indoleglycerol phosphate in the cytosol. 1-(2-Carboxyphenylamino)-1-deoxy-D-ribulose-5-phosphate carboxy-lyase(cyclizing) (EC 4.1.1.48), encoded by QUT47647.1.
- Indoleglycerol phosphate <-> Glyceraldehyde3-phosphate + indol in the cytosol. (1S,2R)-1-C-(indol-3-yl)glycerol 3-phosphate D-glyceraldehyde-3-phosphate-lyase (EC 4.1.2.8, 4.2.1.20), encoded by QUT47651.1 and QUT47645.1.
- L-Serine + indol -> L-Tryptophan + H2O in the cytosol. L-serine hydro-lyase (adding indole; L-tryptophan-forming) (EC 4.2.1.122, 4.2.1.20), encoded by QUT47651.1 and QUT47645.1.
- Chorismate -> Prephenate in the cytosol. Chorismate pyruvatemutase (EC 5.4.99.5), encoded by QUT47911.1 or QUT47909.1.
- Prephenate + NAD -> p-hydroxyphenylpyruvate + NADH + CO2 in the cytosol. Prephenate:NAD+ oxidoreductase(decarboxylating) (EC 1.3.1.12), encoded by QUT50303.1 or QUT47908.1.
- NADP + Prephenate -> NADPH + CO2 + p-hydroxyphenylpyruvate in the cytosol. Prephenate:NADP+ oxidoreductase(decarboxylating) (EC 1.3.1.13), encoded by QUT47908.1.
- H+ + Prephenate -> H2O + CO2 + Phenylpyruvate in the cytosol. prephenate hydro-lyase (decarboxylating; phenylpyruvate-forming) (EC 4.2.1.51, 4.2.1.91), encoded by QUT47909.1 or QUT47911.1.
- NH3 + Chorismate -> H2O + Pyruvate + H+ + Anthranilate in the cytosol. chorismate pyruvate-lyase (amino-accepting; anthranilate-forming) (EC 4.1.3.27), encoded by QUT47650.1 and QUT47649.1.
- NADP + Shikimate <-> 3-Dehydroshikimate + NADPH + H+ in the cytosol. Shikimate:NADP+ 3-oxidoreductase (EC 1.1.1.25, 1.1.1.282), encoded by QUT51330.1.
- H2O + Phosphoenolpyruvate + D-Erythrose4-phosphate -> Phosphate + DAHP in the cytosol. Phosphoenolpyruvate:D-erythrose-4-phosphate C-(1-carboxyvinyl)transferase (phosphate hydrolysing, 2-carboxy-2-oxoethyl-forming) (EC 2.5.1.54, 4.1.2.15), encoded by QUT47909.1.
- DAHP -> 5-Dehydroquinate + Phosphate in the cytosol. 2-Dehydro-3-deoxy-D-arabino-heptonate 7-phosphate phosphate-lyase (cyclyzing) (EC 4.2.3.4), encoded by QUT50538.1.
- 5-Dehydroquinate -> H2O + 3-Dehydroshikimate in the cytosol. 3-Dehydroquinate hydro-lyase (EC 4.2.1.10), encoded by QUT50476.1.

Genes: QUT47651.1, QUT47645.1, QUT49966.1, QUT50303.1, QUT47908.1, QUT50538.1, QUT47650.1, QUT47649.1, QUT47911.1, QUT47909.1, QUT51330.1, QUT50729.1, QUT47646.1, QUT47648.1, QUT50476.1, QUT47647.1